Biosynthesis of cofactors - Georgenia sp. TF02-10
KEGG pathway gew01240
Organism: Georgenia sp. TF02-10 (Prokaryotes > Bacteria > Actinomycetota > Georgenia)
Projected from a reference pathway through KEGG orthologs, so not all of it need apply to this organism.
Only part of this genome's gene assignments is listed here.
Class: Pathway map

Lipoic acid biosynthesis, plants and bacteria, octanoyl-ACP => dihydrolipoyl-E2/H (module M00881, complete in this genome):
Step 1: Octanoyl-[acp] => [Lipoyl-carrier protein E2]-N6-octanoyl-L-lysine. Octanoyl-[acp] + Lipoyl-carrier protein E2 <=> [Lipoyl-carrier protein E2]-N6-octanoyl-L-lysine + Acyl-carrier protein (R12427, EC 2.3.1.181). Catalysed by lipoyl(octanoyl) transferase: lipB (MF406_18240).
Step 2: [Lipoyl-carrier protein E2]-N6-octanoyl-L-lysine => Enzyme N6-(dihydrolipoyl)lysine. [Lipoyl-carrier protein E2]-N6-octanoyl-L-lysine + [Fe-S] cluster scaffold protein carrying a [4Fe-4S]2+ cluster + 2 S-Adenosyl-L-methionine + 2 Reduced [2Fe-2S] ferredoxin + 8 H+ <=> Enzyme N6-(dihydrolipoyl)lysine + [Fe-S] cluster scaffold protein + 2 Hydrogen sulfide + 4 Fe2+ + 2 L-Methionine + 2 5'-Deoxyadenosine + 2 Oxidized [2Fe-2S] ferredoxin (R12423, EC 2.8.1.8). Catalysed by lipoyl synthase: lipA (MF406_10570), lipA (MF406_18255).
Step 3: From the substrate of step 1: Octanoyl-[acp] => [Glycine cleavage system H]-N6-octanoyl-L-lysine. Octanoyl-[acp] + Glycine cleavage system H <=> [Glycine cleavage system H]-N6-octanoyl-L-lysine + Acyl-carrier protein (R12428, EC 2.3.1.181). Catalysed by lipoyl(octanoyl) transferase: lipB.
Step 4: [Glycine cleavage system H]-N6-octanoyl-L-lysine => Dihydrolipoylprotein. [Glycine cleavage system H]-N6-octanoyl-L-lysine + [Fe-S] cluster scaffold protein carrying a [4Fe-4S]2+ cluster + 2 S-Adenosyl-L-methionine + 2 Reduced [2Fe-2S] ferredoxin + 8 H+ <=> Dihydrolipoylprotein + [Fe-S] cluster scaffold protein + 2 Hydrogen sulfide + 4 Fe2+ + 2 L-Methionine + 2 5'-Deoxyadenosine + 2 Oxidized [2Fe-2S] ferredoxin (R12424, EC 2.8.1.8). Catalysed by lipoyl synthase: lipA.

Adenine ribonucleotide biosynthesis, IMP => ADP,ATP (module M00049, complete in this genome):
Step 1: IMP => N6-(1,2-Dicarboxyethyl)-AMP. GTP + IMP + L-Aspartate <=> GDP + Orthophosphate + N6-(1,2-Dicarboxyethyl)-AMP (R01135, EC 6.3.4.4). Catalysed by adenylosuccinate synthase: MF406_17215.
Step 2: N6-(1,2-Dicarboxyethyl)-AMP => AMP. N6-(1,2-Dicarboxyethyl)-AMP <=> Fumarate + AMP (R01083, EC 4.3.2.2). Catalysed by adenylosuccinate lyase: purB (MF406_17955).
Step 3: AMP => ADP. Reaction R00127 or R00333.
Step 4: ADP => ATP. ATP + NDP <=> ADP + Nucleoside triphosphate (R00331, EC 2.7.4.6). Catalysed by nucleoside-diphosphate kinase: ndk (MF406_06540).

Coenzyme A biosynthesis, pantothenate => CoA (module M00120, complete in this genome):
Step 1: Pantothenate => D-4'-Phosphopantothenate. ATP + Pantothenate <=> ADP + D-4'-Phosphopantothenate (R03018, EC 2.7.1.33). Catalysed by type I pantothenate kinase: coaA (MF406_15595).
Step 2: D-4'-Phosphopantothenate => (R)-4'-Phosphopantothenoyl-L-cysteine. Reaction R04230 or R04231.
Step 3: (R)-4'-Phosphopantothenoyl-L-cysteine => Pantetheine 4'-phosphate. Reaction R03269.
Step 4: Pantetheine 4'-phosphate => Dephospho-CoA. ATP + Pantetheine 4'-phosphate <=> Diphosphate + Dephospho-CoA (R03035, EC 2.7.7.3). Catalysed by pantetheine-phosphate adenylyltransferase: coaD (MF406_12800).
Step 5: Dephospho-CoA => CoA. ATP + Dephospho-CoA <=> ADP + CoA (R00130, EC 2.7.1.24). Catalysed by dephospho-CoA kinase: coaE (MF406_08240).

Heme biosynthesis, plants and bacteria, glutamate => heme (module M00121, partly present):
Step 1: L-Glutamate => L-Glutamyl-tRNA(Glu). tRNA(Glu) + L-Glutamate + ATP <=> L-Glutamyl-tRNA(Glu) + Diphosphate + AMP (R05578, EC 6.1.1.17). Catalysed by glutamyl-tRNA synthetase: gltX (MF406_12990).
Step 2: L-Glutamyl-tRNA(Glu) => (S)-4-Amino-5-oxopentanoate. Reaction R04109.
Step 3: (S)-4-Amino-5-oxopentanoate => 5-Aminolevulinate. Reaction R02272.
Step 4: 5-Aminolevulinate => Porphobilinogen. 2 5-Aminolevulinate <=> Porphobilinogen + 2 H2O (R00036, EC 4.2.1.24). Catalysed by porphobilinogen synthase: hemB (MF406_17940).
Step 5: Porphobilinogen => Hydroxymethylbilane. 4 Porphobilinogen + H2O <=> Hydroxymethylbilane + 4 Ammonia (R00084, EC 2.5.1.61). Catalysed by hydroxymethylbilane synthase: hemC (MF406_17930).
Step 6: Hydroxymethylbilane => Uroporphyrinogen III. Reaction R03165.
Step 7: Uroporphyrinogen III => Coproporphyrinogen III. Uroporphyrinogen III <=> Coproporphyrinogen III + 4 CO2 (R03197, EC 4.1.1.37). Catalysed by uroporphyrinogen decarboxylase: hemE (MF406_17915).
Step 8: Coproporphyrinogen III => Protoporphyrinogen IX. Reaction R03220 or R06895.
Step 9: Protoporphyrinogen IX => Protoporphyrin. Protoporphyrinogen IX + 3 Quinone <=> Protoporphyrin + 3 Hydroquinone (R09489, EC 1.3.5.3). Catalysed by menaquinone-dependent protoporphyrinogen oxidase: MF406_07335.
Step 10: Protoporphyrin => Heme. Reaction R00310.

Pyrimidine ribonucleotide biosynthesis, UMP => UDP/UTP,CDP/CTP (module M00052, partly present):
Step 1: UMP <=> UDP. ATP + UMP <=> ADP + UDP (R00158, EC 2.7.4.22). Catalysed by uridylate kinase: pyrH (MF406_06660).
Step 2: UDP <=> UTP. ATP + UDP <=> ADP + UTP (R00156, EC 2.7.4.6). Catalysed by nucleoside-diphosphate kinase: ndk.
Step 3: UTP => CTP. Reaction R00571 or R00573.
Step 4: CTP <=> CDP. ATP + CDP <=> ADP + CTP (R00570, EC 2.7.4.6). Catalysed by nucleoside-diphosphate kinase: ndk.

Pantothenate biosynthesis, valine/L-aspartate => pantothenate (module M00119, partly present):
Step 1: L-Valine <=> 3-Methyl-2-oxobutanoic acid. L-Valine + 2-Oxoglutarate <=> 3-Methyl-2-oxobutanoic acid + L-Glutamate (R01214, EC 2.6.1.42). Catalysed by branched-chain amino acid aminotransferase: MF406_13110.
Step 2: 3-Methyl-2-oxobutanoic acid => 2-Dehydropantoate. 5,10-Methylenetetrahydrofolate + 3-Methyl-2-oxobutanoic acid + H2O <=> Tetrahydrofolate + 2-Dehydropantoate (R01226, EC 2.1.2.11). Catalysed by 3-methyl-2-oxobutanoate hydroxymethyltransferase: panB (MF406_10635).
Step 3: 2-Dehydropantoate => (R)-Pantoate. Reaction R02472.
Step 4: New starting compound: L-Aspartate => beta-Alanine. Reaction R00489.
Step 5: (R)-Pantoate + beta-Alanine => Pantothenate. ATP + (R)-Pantoate + beta-Alanine <=> AMP + Diphosphate + Pantothenate (R02473, EC 6.3.2.1). Catalysed by pantoate--beta-alanine ligase: panC (MF406_16550).

Further reactions:
* Isochorismate => 2-Succinyl-5-enolpyruvyl-6-hydroxy-3-cyclohexene-1-carboxylate. Isochorismate + 2-Oxoglutarate <=> 2-Succinyl-5-enolpyruvyl-6-hydroxy-3-cyclohexene-1-carboxylate + CO2 (R08165, EC 2.2.1.9). Catalysed by 2-succinyl-5-enolpyruvyl-6-hydroxy-3-cyclohexene-1-carboxylate synthase: menD (MF406_16220).
* 2-Succinylbenzoate => 2-Succinylbenzoyl-CoA. ATP + 2-Succinylbenzoate + CoA <=> AMP + Diphosphate + 2-Succinylbenzoyl-CoA (R04030, EC 6.2.1.26). Catalysed by o-succinylbenzoate---CoA ligase: menE (MF406_16235).
* 3-Ketoglutaryl-[acp] methyl ester => 3-Hydroxyglutaryl-[acp] methyl ester. 3-Ketoglutaryl-[acp] methyl ester + NADPH + H+ <=> 3-Hydroxyglutaryl-[acp] methyl ester + NADP+ (R10116, EC 1.1.1.100). Catalysed by 3-oxoacyl-[acyl-carrier protein] reductase: MF406_17130, MF406_18330.
* 3-Ketopimeloyl-[acp] methyl ester => 3-Hydroxypimeloyl-[acp] methyl ester. 3-Ketopimeloyl-[acp] methyl ester + NADPH + H+ <=> 3-Hydroxypimeloyl-[acp] methyl ester + NADP+ (R10120, EC 1.1.1.100). Catalysed by 3-oxoacyl-[acyl-carrier protein] reductase: MF406_17130, MF406_18330.
* 4-Amino-5-hydroxymethyl-2-methylpyrimidine diphosphate + 2-(2-Carboxy-4-methylthiazol-5-yl)ethyl phosphate => Thiamin monophosphate. 4-Amino-5-hydroxymethyl-2-methylpyrimidine diphosphate + 2-(2-Carboxy-4-methylthiazol-5-yl)ethyl phosphate <=> Thiamin monophosphate + Diphosphate + CO2 (R10712, EC 2.5.1.3). Catalysed by thiamine-phosphate pyrophosphorylase: thiE (MF406_17085).
* Demethylmenaquinol => Menaquinol. Demethylmenaquinol + S-Adenosyl-L-methionine <=> Menaquinol + S-Adenosyl-L-homocysteine (R09736, EC 2.1.1.163). Catalysed by demethylmenaquinone methyltransferase / 2-methoxy-6-polyprenyl-1,4-benzoquinol methylase: MF406_16185.
* 2-Methoxy-6-all-trans-polyprenyl-1,4-benzoquinol => 5-Methoxy-2-methyl-3-(all-trans-polyprenyl)benzene-1,4-diol. S-Adenosyl-L-methionine + 2-Methoxy-6-all-trans-polyprenyl-1,4-benzoquinol <=> S-Adenosyl-L-homocysteine + 5-Methoxy-2-methyl-3-(all-trans-polyprenyl)benzene-1,4-diol (R09737, EC 2.1.1.201). Catalysed by demethylmenaquinone methyltransferase / 2-methoxy-6-polyprenyl-1,4-benzoquinol methylase: MF406_16185.
* Nicotinate D-ribonucleotide => Deamino-NAD+. ATP + Nicotinate D-ribonucleotide <=> Diphosphate + Deamino-NAD+ (R03005, EC 2.7.7.18). Catalysed by nicotinate-nucleotide adenylyltransferase: nadD (MF406_12400).
* 6-(Hydroxymethyl)-7,8-dihydropterin => Dihydropteroate. 6-(Hydroxymethyl)-7,8-dihydropterin + 4-Aminobenzoate <=> Dihydropteroate + H2O (R03066, EC 2.5.1.15). Catalysed by dihydropteroate synthase: folP (MF406_16585).
* 6-Hydroxymethyl-7,8-dihydropterin diphosphate => Dihydropteroate. 6-Hydroxymethyl-7,8-dihydropterin diphosphate + 4-Aminobenzoate <=> Diphosphate + Dihydropteroate (R03067, EC 2.5.1.15). Catalysed by dihydropteroate synthase: folP.
* beta-D-Glucuronoside => D-Glucuronate. H2O + beta-D-Glucuronoside <=> D-Glucuronate + Alcohol (R01478, EC 3.2.1.31). Catalysed by beta-glucuronidase: MF406_08210.
* 2-Oxo-3-hydroxy-4-phosphobutanoate <=> O-Phospho-4-hydroxy-L-threonine. O-Phospho-4-hydroxy-L-threonine + 2-Oxoglutarate <=> 2-Oxo-3-hydroxy-4-phosphobutanoate + L-Glutamate (R05085, EC 2.6.1.52). Catalysed by phosphoserine aminotransferase: serC (MF406_03860).
* Thiamin monophosphate => Thiamine. Thiamin monophosphate + H2O <=> Thiamine + Orthophosphate (R02135, EC 3.1.3.1). Catalysed by alkaline phosphatase: MF406_03755.
* L-Glutamine => Carbamoyl phosphate. 2 ATP + L-Glutamine + HCO3- + H2O <=> 2 ADP + Orthophosphate + L-Glutamate + Carbamoyl phosphate (R00575, EC 6.3.5.5). Catalysed by carbamoyl-phosphate synthase small subunit: carA (MF406_09280).
* Orotate + 5-Phospho-alpha-D-ribose 1-diphosphate => Orotidine 5'-phosphate. Orotidine 5'-phosphate + Diphosphate <=> Orotate + 5-Phospho-alpha-D-ribose 1-diphosphate (R01870, EC 2.4.2.10). Catalysed by orotate phosphoribosyltransferase: pyrE (MF406_17255).
* Orotidine 5'-phosphate => UMP. Orotidine 5'-phosphate <=> UMP + CO2 (R00965, EC 4.1.1.23). Catalysed by orotidine-5'-phosphate decarboxylase: pyrF (MF406_09270).
* GTP => (8S)-3',8-Cyclo-7,8-dihydroguanosine 5'-triphosphate. GTP + S-Adenosyl-L-methionine + Reduced acceptor <=> (8S)-3',8-Cyclo-7,8-dihydroguanosine 5'-triphosphate + 5'-Deoxyadenosine + L-Methionine + Acceptor (R09394, EC 4.1.99.22). Catalysed by GTP 3',8-cyclase: moaA (MF406_13705).
* (8S)-3',8-Cyclo-7,8-dihydroguanosine 5'-triphosphate => Precursor Z. (8S)-3',8-Cyclo-7,8-dihydroguanosine 5'-triphosphate + H2O <=> Precursor Z + Diphosphate (R11372, EC 4.6.1.17). Catalysed by cyclic pyranopterin monophosphate synthase: moaC (MF406_02580).
* D-Ribose 5-phosphate + D-Glyceraldehyde 3-phosphate + L-Glutamine => Pyridoxal phosphate. D-Ribose 5-phosphate + D-Glyceraldehyde 3-phosphate + L-Glutamine <=> Pyridoxal phosphate + L-Glutamate + 3 H2O + Orthophosphate (R10089, EC 4.3.3.6). Catalysed by pyridoxal 5'-phosphate synthase pdxS subunit: pdxS (MF406_09635); pyridoxal 5'-phosphate synthase pdxT subunit: pdxT (MF406_09605).
* 7,8-Dihydroneopterin 3'-triphosphate => 7,8-Dihydroneopterin. 7,8-Dihydroneopterin 3'-triphosphate + 3 H2O <=> 7,8-Dihydroneopterin + 3 Orthophosphate (R04620, EC 3.1.3.1). Catalysed by alkaline phosphatase: MF406_03755.
* GTP => 7,8-Dihydroneopterin 3'-triphosphate. GTP + H2O <=> 7,8-Dihydroneopterin 3'-triphosphate + Formate (R00424, EC 3.5.4.16). Catalysed by GTP cyclohydrolase IA: folE (MF406_16590).
* 4-Methyl-5-(2-phosphooxyethyl)thiazole + 4-Amino-5-hydroxymethyl-2-methylpyrimidine diphosphate => Thiamin monophosphate. 4-Amino-5-hydroxymethyl-2-methylpyrimidine diphosphate + 4-Methyl-5-(2-phosphooxyethyl)thiazole <=> Diphosphate + Thiamin monophosphate (R03223, EC 2.5.1.3). Catalysed by thiamine-phosphate pyrophosphorylase: thiE.
* 5-(2-Hydroxyethyl)-4-methylthiazole => 4-Methyl-5-(2-phosphooxyethyl)thiazole. ATP + 5-(2-Hydroxyethyl)-4-methylthiazole <=> ADP + 4-Methyl-5-(2-phosphooxyethyl)thiazole (R04448, EC 2.7.1.50). Catalysed by hydroxyethylthiazole kinase: thiM (MF406_17090).
* Enzyme N6-(dihydrolipoyl)lysine <=> Enzyme N6-(lipoyl)lysine. Enzyme N6-(dihydrolipoyl)lysine + NAD+ <=> Enzyme N6-(lipoyl)lysine + NADH + H+ (R07618, EC 1.8.1.4). Catalysed by dihydrolipoyl dehydrogenase: lpdA (MF406_10535), lpdA (MF406_18210).
* L-Methionine => S-Adenosyl-L-methionine. Orthophosphate + Diphosphate + S-Adenosyl-L-methionine <=> ATP + L-Methionine + H2O (R00177, EC 2.5.1.6). Catalysed by S-adenosylmethionine synthetase: metK (MF406_09245).
* Octanoic acid => [Lipoyl-carrier protein E2]-N6-octanoyl-L-lysine. ATP + Octanoic acid + Lipoyl-carrier protein E2 <=> [Lipoyl-carrier protein E2]-N6-octanoyl-L-lysine + AMP + Diphosphate (R12429, EC 6.3.1.20). Catalysed by lipoate---protein ligase: MF406_13100.

Modules complete in this genome:
* Adenine ribonucleotide biosynthesis, IMP => ADP,ATP (M00049)
* Coenzyme A biosynthesis, pantothenate => CoA (M00120)
* Lipoic acid biosynthesis, plants and bacteria, octanoyl-ACP => dihydrolipoyl-E2/H (M00881)
* Pyridoxal phosphate biosynthesis, R5P + glyceraldehyde-3P + glutamine => pyridoxal-P (M00916)
